KBase model GCF_001484065.1: Reactions with no subsystem (part 2 of 2)
Organism: Pannonibacter phragmitetus
210 reactions and 225 genes.

- Malonyl-acyl-carrierprotein- + 4-methyl-hexanoyl-ACP => CO2 + ACP + 6-methyl-3-oxo-octanoyl-ACP in the cytosol. 4-methyl-hexanoyl-ACP:malonyl-[acyl-carrier-protein] C-acyltransferase (decarboxylating) (EC 2.3.1.0), encoded by APZ00_RS19185 and APZ00_RS21970.
- NADPH + H+ + 6-methyl-3-oxo-octanoyl-ACP <=> NADP + 6-methyl-3-hydroxy-octanoyl-ACP in the cytosol. 6-methyl-3-oxo-octanoyl-ACP:NADP+ oxidoreductase (EC 1.1.1.0), encoded by APZ00_RS19770 and APZ00_RS19195 and APZ00_RS17855 and APZ00_RS09400 and APZ00_RS09190 and APZ00_RS11805 and APZ00_RS10105 and APZ00_RS16495 and APZ00_RS22875.
- 6-methyl-3-hydroxy-octanoyl-ACP => H2O + 6-methyl-trans-oct-2-enoyl-ACP in the cytosol. 6-methyl-3-hydroxy-octanoyl-ACP hydro-lyase (EC 4.2.1.0), no gene assigned.
- NADH + H+ + 6-methyl-trans-oct-2-enoyl-ACP => NAD + 6-methyl-octanoyl-ACP in the cytosol. 6-methyl-trans-oct-2-enoyl-ACP:NAD+ oxidoreductase (A-specific) (EC 1.3.1.0), encoded by APZ00_RS06490 and APZ00_RS01660 and APZ00_RS16640.
- Malonyl-acyl-carrierprotein- + 6-methyl-octanoyl-ACP => CO2 + ACP + 8-methyl-3-oxo-decanoyl-ACP in the cytosol. 6-methyl-octanoyl-ACP:malonyl-[acyl-carrier-protein] C-acyltransferase (decarboxylating) (EC 2.3.1.0), encoded by APZ00_RS19185 and APZ00_RS21970.
- NADPH + H+ + 8-methyl-3-oxo-decanoyl-ACP <=> NADP + 8-methyl-3-hydroxy-decanoyl-ACP in the cytosol. 8-methyl-3-oxo-decanoyl-ACP:NADP+ oxidoreductase (EC 1.1.1.0), encoded by APZ00_RS19770 and APZ00_RS19195 and APZ00_RS17855 and APZ00_RS09400 and APZ00_RS09190 and APZ00_RS11805 and APZ00_RS10105 and APZ00_RS16495 and APZ00_RS22875.
- 8-methyl-3-hydroxy-decanoyl-ACP => H2O + 8-methyl-trans-dec-2-enoyl-ACP in the cytosol. 8-methyl-3-hydroxy-decanoyl-ACP hydro-lyase (EC 4.2.1.0), no gene assigned.
- NADH + H+ + 8-methyl-trans-dec-2-enoyl-ACP => NAD + 8-methyl-decanoyl-ACP in the cytosol. 8-methyl-trans-dec-2-enoyl-ACP:NAD+ oxidoreductase (A-specific) (EC 1.3.1.0), encoded by APZ00_RS06490 and APZ00_RS01660 and APZ00_RS16640.
- Malonyl-acyl-carrierprotein- + 8-methyl-decanoyl-ACP => CO2 + ACP + 10-methyl-3-oxo-dodecanoyl-ACP in the cytosol. 8-methyl-decanoyl-ACP:malonyl-[acyl-carrier-protein] C-acyltransferase (decarboxylating) (EC 2.3.1.0), encoded by APZ00_RS19185 and APZ00_RS21970.
- NADPH + H+ + 10-methyl-3-oxo-dodecanoyl-ACP <=> NADP + 10-methyl-3-hydroxy-dodecanoyl-ACP in the cytosol. 10-methyl-3-oxo-dodecanoyl-ACP:NADP+ oxidoreductase (EC 1.1.1.0), encoded by APZ00_RS19770 and APZ00_RS19195 and APZ00_RS17855 and APZ00_RS09400 and APZ00_RS09190 and APZ00_RS11805 and APZ00_RS10105 and APZ00_RS16495 and APZ00_RS22875.
- 10-methyl-3-hydroxy-dodecanoyl-ACP => H2O + 10-methyl-trans-dodec-2-enoyl-ACP in the cytosol. 10-methyl-3-hydroxy-dodecanoyl-ACP hydro-lyase (EC 4.2.1.0), no gene assigned.
- NADH + H+ + 10-methyl-trans-dodec-2-enoyl-ACP => NAD + 10-methyl-dodecanoyl-ACP in the cytosol. 10-methyl-trans-dodec-2-enoyl-ACP:NAD+ oxidoreductase (A-specific) (EC 1.3.1.0), encoded by APZ00_RS06490 and APZ00_RS01660 and APZ00_RS16640.
- Malonyl-acyl-carrierprotein- + 10-methyl-dodecanoyl-ACP => CO2 + ACP + 12-methyl-3-oxo-tetra-decanoyl-ACP in the cytosol. 10-methyl-dodecanoyl-ACP:malonyl-[acyl-carrier-protein] C-acyltransferase (decarboxylating) (EC 2.3.1.0), encoded by APZ00_RS19185 and APZ00_RS21970.
- NADPH + H+ + 12-methyl-3-oxo-tetra-decanoyl-ACP <=> NADP + 12-methyl-3-hydroxy-tetra-decanoyl-ACP in the cytosol. 12-methyl-3-oxo-tetra-decanoyl-ACP:NADP+ oxidoreductase (EC 1.1.1.0), encoded by APZ00_RS19770 and APZ00_RS19195 and APZ00_RS17855 and APZ00_RS09400 and APZ00_RS09190 and APZ00_RS11805 and APZ00_RS10105 and APZ00_RS16495 and APZ00_RS22875.
- 12-methyl-3-hydroxy-tetra-decanoyl-ACP => H2O + 12-methyl-trans-tetra-dec-2-enoyl-ACP in the cytosol. 12-methyl-3-hydroxy-tetra-decanoyl-ACP hydro-lyase (EC 4.2.1.0), no gene assigned.
- NADH + H+ + 12-methyl-trans-tetra-dec-2-enoyl-ACP => NAD + 12-methyl-tetra-decanoyl-ACP in the cytosol. 12-methyl-trans-tetra-dec-2-enoyl-ACP:NAD+ oxidoreductase (A-specific) (EC 1.3.1.0), encoded by APZ00_RS06490 and APZ00_RS01660 and APZ00_RS16640.
- Malonyl-acyl-carrierprotein- + 12-methyl-tetra-decanoyl-ACP => CO2 + ACP + 14-methyl-3-oxo-hexa-decanoyl-ACP in the cytosol. 12-methyl-tetra-decanoyl-ACP:malonyl-[acyl-carrier-protein] C-acyltransferase (decarboxylating) (EC 2.3.1.0), encoded by APZ00_RS19185 and APZ00_RS21970.
- NADPH + H+ + 14-methyl-3-oxo-hexa-decanoyl-ACP <=> NADP + 14-methyl-3-hydroxy-hexa-decanoyl-ACP in the cytosol. 14-methyl-3-oxo-hexa-decanoyl-ACP:NADP+ oxidoreductase (EC 1.1.1.0), encoded by APZ00_RS19770 and APZ00_RS19195 and APZ00_RS17855 and APZ00_RS09400 and APZ00_RS09190 and APZ00_RS11805 and APZ00_RS10105 and APZ00_RS16495 and APZ00_RS22875.
- 14-methyl-3-hydroxy-hexa-decanoyl-ACP => H2O + 14-methyl-trans-hexa-dec-2-enoyl-ACP in the cytosol. 14-methyl-3-hydroxy-hexa-decanoyl-ACP hydro-lyase (EC 4.2.1.0), no gene assigned.
- NADH + H+ + 14-methyl-trans-hexa-dec-2-enoyl-ACP => NAD + 14-methyl-hexa-decanoyl-ACP in the cytosol. 14-methyl-trans-hexa-dec-2-enoyl-ACP:NAD+ oxidoreductase (A-specific) (EC 1.3.1.0), encoded by APZ00_RS06490 and APZ00_RS01660 and APZ00_RS16640.
- Citrate <=> Isocitrate in the cytosol. citrate hydroxymutase (EC 4.2.1.3), encoded by APZ00_RS07035 and APZ00_RS07030. KEGG R01324.
- NAD + (S,S)-2,3-Butanediol <=> NADH + H+ + (S)-Acetoin in the cytosol. (S,S)-Butane-2,3-diol:NAD+ oxidoreductase, encoded by APZ00_RS20205.
- => DNA replication in the cytosol. DNA replication, encoded by APZ00_RS18990 and APZ00_RS07520 and APZ00_RS06225 and APZ00_RS19150 and APZ00_RS06575 and APZ00_RS05715 and APZ00_RS13885 and APZ00_RS18460 and APZ00_RS18995 and APZ00_RS16010 and APZ00_RS20070 and APZ00_RS14425 and APZ00_RS19045 and APZ00_RS06220 and APZ00_RS10430 and APZ00_RS14440 and APZ00_RS22160 and APZ00_RS06210 and APZ00_RS18345 and APZ00_RS17605 and APZ00_RS18630 and APZ00_RS01390.
- H2O + gly-asp-L <=> Glycine + L-Aspartate in the cytosol. aminopeptidase (EC 3.4.13.18), encoded by APZ00_RS16095 or APZ00_RS18885 or APZ00_RS21255 or APZ00_RS22990 or APZ00_RS03210.
- H2O + Gly-Phe <=> Glycine + L-Phenylalanine in the cytosol. Gly-Phe aminopeptidase (EC 3.4.11.2), encoded by APZ00_RS16095 or APZ00_RS18885 or APZ00_RS21255 or APZ00_RS22990 or APZ00_RS03210.
- H2O + L-alanylglycine <=> Glycine + L-Alanine in the cytosol. aminopeptidase (EC 3.4.13.18), encoded by APZ00_RS16095 or APZ00_RS18885 or APZ00_RS21255 or APZ00_RS22990 or APZ00_RS03210.
- H2O + Gly-Tyr <=> Glycine + L-Tyrosine in the cytosol. Gly-Try aminopeptidase (EC 3.4.11.2), encoded by APZ00_RS16095 or APZ00_RS18885 or APZ00_RS21255 or APZ00_RS22990 or APZ00_RS03210.
- H2O + Gly-Gln <=> Glycine + L-Glutamine in the cytosol. aminopeptidase (EC 3.4.13.18), encoded by APZ00_RS16095 or APZ00_RS18885 or APZ00_RS21255 or APZ00_RS22990 or APZ00_RS03210.
- H2O + Gly-Cys <=> Glycine + L-Cysteine in the cytosol. Gly-Cys aminopeptidase (EC 3.4.11.2), encoded by APZ00_RS16095 or APZ00_RS18885 or APZ00_RS21255 or APZ00_RS22990 or APZ00_RS03210.
- H2O + gly-glu-L <=> L-Glutamate + Glycine in the cytosol. methionyl aminopeptidase, encoded by APZ00_RS16095 or APZ00_RS18885 or APZ00_RS21255 or APZ00_RS22990 or APZ00_RS03210.
- ATP + L-Glutamate + 10-Formyltetrahydrofolate => ADP + Phosphate + H+ + 10-Formyl-THF-L-glutamate in the cytosol. 10-Formyltetrahydrofolate:L-glutamate ligase (ADP-forming) (EC 6.3.2.12, 6.3.2.17), encoded by APZ00_RS06385. KEGG R01654.
- H2O + ala-L-glu-L <=> L-Glutamate + L-Alanine in the cytosol. methionyl aminopeptidase, encoded by APZ00_RS16095 or APZ00_RS18885 or APZ00_RS21255 or APZ00_RS22990 or APZ00_RS03210.
- 2-Oxoglutarate + 4-Hydroxy-L-glutamate <=> L-Glutamate + 4-Hydroxy-2-oxoglutarate in the cytosol. 4-Hydroxy-L-glutamate:2-oxoglutarate aminotransferase (EC 2.6.1.23), encoded by APZ00_RS23860 and APZ00_RS15390 and APZ00_RS15495 and APZ00_RS13740 and APZ00_RS09020 and APZ00_RS00255 and APZ00_RS16425 and APZ00_RS11585. KEGG R03266.
- L-Glutamate + H+ + L-3-Cyanoalanine => H2O + CO2 + gamma-Glutamyl-3-aminopropiononitrile in the cytosol. gamma-glutamyltranspeptidase family protein (EC 2.3.2.2), encoded by APZ00_RS09040 and APZ00_RS07375 and APZ00_RS01725 and APZ00_RS16550 and APZ00_RS24800.
- H2O + ala-L-Thr-L <=> L-Alanine + L-Threonine in the cytosol. methionyl aminopeptidase, encoded by APZ00_RS16095 or APZ00_RS18885 or APZ00_RS21255 or APZ00_RS22990 or APZ00_RS03210.
- H2O + Ala-Gln <=> L-Alanine + L-Glutamine in the cytosol. aminopeptidase (EC 3.4.13.18), encoded by APZ00_RS16095 or APZ00_RS18885 or APZ00_RS21255 or APZ00_RS22990 or APZ00_RS03210.
- H2O + ala-L-asp-L <=> L-Alanine + L-Aspartate in the cytosol. aminopeptidase (EC 3.4.13.18), encoded by APZ00_RS16095 or APZ00_RS18885 or APZ00_RS21255 or APZ00_RS22990 or APZ00_RS03210.
- H2O + Ala-His <=> L-Alanine + L-Histidine in the cytosol. aminopeptidase (EC 3.4.13.18), encoded by APZ00_RS16095 or APZ00_RS18885 or APZ00_RS21255 or APZ00_RS22990 or APZ00_RS03210.
- H2O + H+ + met-L-ala-L <=> L-Alanine + L-Methionine in the cytosol. methionyl aminopeptidase, encoded by APZ00_RS16095 or APZ00_RS18885 or APZ00_RS21255 or APZ00_RS22990 or APZ00_RS03210.
- H2O + Gly-Met <=> Glycine + L-Methionine in the cytosol. aminopeptidase (EC 3.4.13.18), encoded by APZ00_RS16095 or APZ00_RS18885 or APZ00_RS21255 or APZ00_RS22990 or APZ00_RS03210.
- H2O + Gly-Leu <=> Glycine + L-Leucine in the cytosol. Gly-Leu aminopeptidase (EC 3.4.11.2), encoded by APZ00_RS16095 or APZ00_RS18885 or APZ00_RS21255 or APZ00_RS22990 or APZ00_RS03210.
- H2O + gly-asn-L <=> Glycine + L-Asparagine in the cytosol. methionyl aminopeptidase, encoded by APZ00_RS16095 or APZ00_RS18885 or APZ00_RS21255 or APZ00_RS22990 or APZ00_RS03210.
- NAD + TTP <=> NADP + H+ + dTDP in the cytosol. NAD kinase (dTTP) (EC 2.7.1.23), encoded by APZ00_RS21840.
- H2O + gly-pro-L => Glycine + L-Proline in the cytosol. methionyl aminopeptidase, encoded by APZ00_RS16095 or APZ00_RS18885 or APZ00_RS21255 or APZ00_RS22990 or APZ00_RS03210.
- O2 + 2 2-Methylbutyryl-CoA => 2 H2O + 2 Tiglyl-CoA in the cytosol. (S)-2-methylbutanoyl-CoA:oxygen 2,3-oxidoreductase (EC 1.3.99.2), encoded by APZ00_RS11830 and APZ00_RS01650 and APZ00_RS14485.
- ATP + CoA + fa4 => PPi + AMP + fa4coa in the cytosol. FACOAL150(anteiso) (EC 6.2.1.3), encoded by APZ00_RS19775 and APZ00_RS07160 and APZ00_RS16595 and APZ00_RS09110 and APZ00_RS14795 and APZ00_RS19315 and APZ00_RS05260.
- ATP + H2CO3 + AIR => ADP + Phosphate + H+ + 5'-Phosphoribosyl-4-carboxy-5-aminoimidazole in the cytosol. NCAIR synthetase and NCAIR mutase, encoded by APZ00_RS09370 and APZ00_RS09375.
- O2 + FMNH2 + hexanesulfonate => H2O + FMN + H+ + Sulfite + hexanal in the cytosol. FMN-dependent monooxygenase (hexanesulfonate), encoded by APZ00_RS16150.
- NADH + H+ + 14-methyl-trans-pentadec-2-enoyl-ACP => NAD + 14-methyl-pentadecanoyl-ACP in the cytosol. 14-methyl-trans-pentadec-2-enoyl-ACP:NAD+ oxidoreductase (A-specific) (EC 1.3.1.0), encoded by APZ00_RS06490 and APZ00_RS01660 and APZ00_RS16640.
- Acetyl-CoA + Carboxybiotin-carboxyl-carrier protein => Malonyl-CoA + Holo-[carboxylase] in the cytosol. Acetyl-CoA:carbon-dioxide ligase (ADP-forming) (EC 6.4.1.2), encoded by APZ00_RS06390 and APZ00_RS07705. KEGG R04386.
- NADH + H+ + 10-methyl-trans-undec-2-enoyl-ACP => NAD + 10-methyl-undecanoyl-ACP in the cytosol. 10-methyl-trans-undec-2-enoyl-ACP:NAD+ oxidoreductase (A-specific) (EC 1.3.1.0), encoded by APZ00_RS06490 and APZ00_RS01660 and APZ00_RS16640.
- Malonyl-acyl-carrierprotein- + 10-methyl-undecanoyl-ACP => CO2 + ACP + 12-methyl-3-oxo-tridecanoyl-ACP in the cytosol. 10-methyl-undecanoyl-ACP:malonyl-[acyl-carrier-protein] C-acyltransferase (decarboxylating) (EC 2.3.1.0), encoded by APZ00_RS19185 and APZ00_RS21970.
- NADPH + H+ + 12-methyl-3-oxo-tridecanoyl-ACP <=> NADP + 12-methyl-3-hydroxy-tridecanoyl-ACP in the cytosol. 12-methyl-3-oxo-tridecanoyl-ACP:NADP+ oxidoreductase (EC 1.1.1.0), encoded by APZ00_RS19770 and APZ00_RS19195 and APZ00_RS17855 and APZ00_RS09400 and APZ00_RS09190 and APZ00_RS11805 and APZ00_RS10105 and APZ00_RS16495 and APZ00_RS22875.
- NADH + H+ + 6-methyl-trans-hept-2-enoyl-ACP => NAD + 6-methyl-heptanoyl-ACP in the cytosol. 6-methyl-trans-hept-2-enoyl-ACP:NAD+ oxidoreductase (A-specific) (EC 1.3.1.0), encoded by APZ00_RS06490 and APZ00_RS01660 and APZ00_RS16640.
- Malonyl-acyl-carrierprotein- + 6-methyl-heptanoyl-ACP => CO2 + ACP + 8-methyl-3-oxo-nonanoyl-ACP in the cytosol. 6-methyl-heptanoyl-ACP:malonyl-[acyl-carrier-protein] C-acyltransferase (decarboxylating) (EC 2.3.1.0), encoded by APZ00_RS19185 and APZ00_RS21970.
- NADPH + H+ + 8-methyl-3-oxo-nonanoyl-ACP <=> NADP + 8-methyl-3-hydroxy-nonanoyl-ACP in the cytosol. 8-methyl-3-oxo-nonanoyl-ACP:NADP+ oxidoreductase (EC 1.1.1.0), encoded by APZ00_RS19770 and APZ00_RS19195 and APZ00_RS17855 and APZ00_RS09400 and APZ00_RS09190 and APZ00_RS11805 and APZ00_RS10105 and APZ00_RS16495 and APZ00_RS22875.
- H+ + dATP + GMP <=> GDP + dADP in the cytosol. guanylate kinase (GMP:dATP), encoded by APZ00_RS08105 and APZ00_RS19170.
- => RNA transcription in the cytosol. RNA transcription, encoded by APZ00_RS21535 and APZ00_RS06620 and APZ00_RS05045 and APZ00_RS13890 and APZ00_RS21695 and APZ00_RS22145 and APZ00_RS21690 and APZ00_RS13345 and APZ00_RS13335 and APZ00_RS03110.
- O2 + 4 H+ + 4 Cytochrome c2+ <=> 2 H2O + 4 Cytochrome c3+ in the cytosol. Ferrocytochrome-c:oxygen oxidoreductase (EC 1.7.2.1, 1.9.3.1), encoded by (APZ00_RS01110 and APZ00_RS11455) or APZ00_RS00205 or (APZ00_RS11450 and APZ00_RS01105) or APZ00_RS00215 or APZ00_RS00220 or (APZ00_RS11450 and APZ00_RS01090). KEGG R00081.
- H2O + NAD + Aminoacetaldehyde => NADH + Glycine + 2 H+ in the cytosol. aldehyde dehydrogenase (aminoacetaldehyde, NAD), encoded by APZ00_RS24465 and APZ00_RS23545 and APZ00_RS25315 and APZ00_RS04915 and APZ00_RS17945 and APZ00_RS02060 and APZ00_RS12480 and APZ00_RS02165.
- H2O + Ala-Leu => L-Alanine + L-Leucine in the cytosol. aminopeptidase (EC 3.4.13.18), encoded by APZ00_RS16095 or APZ00_RS18885 or APZ00_RS21255 or APZ00_RS22990 or APZ00_RS03210.
- ATP + CoA + fa12 => PPi + AMP + fa12coa in the cytosol. FACOAL170(anteiso) (EC 6.2.1.3), encoded by APZ00_RS19775 and APZ00_RS07160 and APZ00_RS16595 and APZ00_RS09110 and APZ00_RS14795 and APZ00_RS19315 and APZ00_RS05260.
- O2 + 2-Octaprenyl-6-methoxyphenol => H2O + 2-Octaprenyl-6-methoxy-1,4-benzoquinone in the cytosol. 2-octaprenyl-6-methoxyphenol hydroxylase, encoded by APZ00_RS18855 and APZ00_RS06715.
- => Protein biosynthesis in the cytosol. Protein biosynthesis, encoded by APZ00_RS21605 and APZ00_RS06305 and APZ00_RS21530 and APZ00_RS19370 and APZ00_RS21540 and APZ00_RS21615 and APZ00_RS18545 and APZ00_RS06235 and APZ00_RS21650 and APZ00_RS06615 and APZ00_RS07715 and APZ00_RS05835 and APZ00_RS21590 and APZ00_RS03590 and APZ00_RS21675 and APZ00_RS19215 and APZ00_RS06585 and APZ00_RS17690 and APZ00_RS05580 and APZ00_RS21545 and APZ00_RS09390 and APZ00_RS21655 and APZ00_RS18340 and APZ00_RS24780 and APZ00_RS21630 and APZ00_RS21625 and APZ00_RS01510 and APZ00_RS21600 and APZ00_RS21610 and APZ00_RS21585 and APZ00_RS21420 and APZ00_RS19895 and APZ00_RS21710 and APZ00_RS06635 and APZ00_RS21660 and APZ00_RS21645 and APZ00_RS15165 and APZ00_RS16375 and APZ00_RS21705 and APZ00_RS19205 and APZ00_RS07410 and APZ00_RS21635 and APZ00_RS19015 and APZ00_RS07360 and APZ00_RS07365 and APZ00_RS21565 and APZ00_RS18965 and APZ00_RS09585 and APZ00_RS21700 and APZ00_RS17610 and APZ00_RS15290 and APZ00_RS19210 and APZ00_RS01280 and APZ00_RS03105 and APZ00_RS19900 and APZ00_RS21620 and APZ00_RS00895 and APZ00_RS21595 and APZ00_RS21580 and APZ00_RS03185 and APZ00_RS21570 and APZ00_RS00825 and APZ00_RS21640 and APZ00_RS05840 and APZ00_RS00835 and APZ00_RS03595 and APZ00_RS09360 and APZ00_RS16370 and APZ00_RS21875 and APZ00_RS09275 and APZ00_RS17405 and APZ00_RS21560 and APZ00_RS20090 and APZ00_RS21575 and APZ00_RS22545 and APZ00_RS19825 and APZ00_RS05020 and APZ00_RS21680.
- H2O + Adenosine 3-5-bisphosphate => Phosphate + AMP in the cytosol. Adenosine 3',5'-bisphosphate 3'-phosphohydrolase (EC 3.1.3.7), encoded by APZ00_RS23680. KEGG R00188.
- O2 + FMNH2 + butanesulfonate => H2O + FMN + H+ + Sulfite + Butanal in the cytosol. FMNH2-dependent monooxygenase (butanesulfonate) (EC 1.14.14.5), encoded by APZ00_RS16150.
- ALCTT <=> 2-Oxo-3-hydroxyisovalerate in the cytosol. 2-Acetolactate methylmutase (EC 5.4.99.3), encoded by APZ00_RS14605. KEGG R03052.
- hexadecanoyl-acp + Malonyl-acyl-carrierprotein- => CO2 + ACP + 3-Oxooctodecanoyl-ACP in the cytosol. 3-Oxooctodecanoyl-ACP:malonyl-[acyl-carrier-protein] C-acyltransferase (decarboxylating) (EC 2.3.1.0), encoded by APZ00_RS19185 and APZ00_RS21970.
- NADPH + H+ + 3-Oxooctodecanoyl-ACP <=> NADP + 3-Hydroxyoctodecanoyl-ACP in the cytosol. 3-Hydroxyoctodecanoyl-ACP:NADP+ oxidoreductase (EC 1.1.1.0), encoded by APZ00_RS19770 and APZ00_RS19195 and APZ00_RS17855 and APZ00_RS09400 and APZ00_RS09190 and APZ00_RS11805 and APZ00_RS10105 and APZ00_RS16495 and APZ00_RS22875.
- H2O + 5-Hydroxyisourate => CO2 + H+ + (R)-Allantoin in the cytosol. rxn04132, no gene assigned. KEGG R06063.
- D-mannose-6-phosphate <=> D-fructose-6-phosphate in the cytosol. D-mannose-6-phosphate aldose-ketose-isomerase (EC 5.3.1.8), encoded by APZ00_RS22735 and APZ00_RS06380. KEGG R00772.
- ATP + D-Fructose <=> ADP + H+ + D-fructose-6-phosphate in the cytosol. ATP:D-fructose 6-phosphotransferase (EC 2.7.1.1, 2.7.1.4), encoded by APZ00_RS05280 and APZ00_RS19640. KEGG R00760.
- D-glucose-6-phosphate <=> D-fructose-6-phosphate in the cytosol. D-glucose-6-phosphate aldose-ketose-isomerase (EC 5.3.1.9), encoded by APZ00_RS14745. KEGG R00771.
- ATP + DKH <=> ADP + H+ + DKHP in the cytosol. ATP:5-dehydro-2-deoxy-D-gluconate 6-phosphotransferase, encoded by APZ00_RS09975 and APZ00_RS09995.
- ATP + CoA + fa1 => PPi + AMP + fa1coa in the cytosol. FACOAL140(ISO) (EC 6.2.1.3), encoded by APZ00_RS19775 and APZ00_RS07160 and APZ00_RS16595 and APZ00_RS09110 and APZ00_RS14795 and APZ00_RS19315 and APZ00_RS05260.
- H2O + alpha-Methyl-D-glucoside <=> D-Glucose + Methanol in the cytosol. beta-glucosidase (methyl-alpha-D-glucoside) (EC 3.2.1.21), encoded by APZ00_RS07205 and APZ00_RS00145.
- D-Glucose <=> D-Fructose in the cytosol. D-glucose aldose-ketose-isomerase (EC 5.3.1.5), encoded by APZ00_RS08840. KEGG R00307.
- H2O + beta-Methylglucoside <=> D-Glucose + Methanol in the cytosol. beta-glucosidase (EC 3.2.1.21), encoded by APZ00_RS07205 and APZ00_RS00145.
- NADH + H+ + 4-methyl-trans-pent-2-enoyl-ACP => NAD + 4-methyl-pentanoyl-ACP in the cytosol. 4-methyl-trans-pent-2-enoyl-ACP:NAD+ oxidoreductase (A-specific) (EC 1.3.1.0), encoded by APZ00_RS06490 and APZ00_RS01660 and APZ00_RS16640.
- Malonyl-acyl-carrierprotein- + 4-methyl-pentanoyl-ACP => CO2 + ACP + 6-methyl-3-oxo-heptanoyl-ACP in the cytosol. 4-methyl-pentanoyl-ACP:malonyl-[acyl-carrier-protein] C-acyltransferase (decarboxylating) (EC 2.3.1.0), encoded by APZ00_RS19185 and APZ00_RS21970.
- NADPH + H+ + 6-methyl-3-oxo-heptanoyl-ACP <=> NADP + 6-methyl-3-hydroxy-heptanoyl-ACP in the cytosol. 6-methyl-3-oxo-heptanoyl-ACP:NADP+ oxidoreductase (EC 1.1.1.0), encoded by APZ00_RS19770 and APZ00_RS19195 and APZ00_RS17855 and APZ00_RS09400 and APZ00_RS09190 and APZ00_RS11805 and APZ00_RS10105 and APZ00_RS16495 and APZ00_RS22875.
- NADH + H+ + 12-methyl-trans-tridec-2-enoyl-ACP => NAD + 12-methyl-tridecanoyl-ACP in the cytosol. 12-methyl-trans-tridec-2-enoyl-ACP:NAD+ oxidoreductase (A-specific) (EC 1.3.1.0), encoded by APZ00_RS06490 and APZ00_RS01660 and APZ00_RS16640.
- Malonyl-acyl-carrierprotein- + 12-methyl-tridecanoyl-ACP => CO2 + ACP + 14-methyl-3-oxo-pentadecanoyl-ACP in the cytosol. 12-methyl-tridecanoyl-ACP:malonyl-[acyl-carrier-protein] C-acyltransferase (decarboxylating) (EC 2.3.1.0), encoded by APZ00_RS19185 and APZ00_RS21970.
- NADPH + H+ + 14-methyl-3-oxo-pentadecanoyl-ACP <=> NADP + 14-methyl-3-hydroxy-pentadecanoyl-ACP in the cytosol. 14-methyl-3-oxo-pentadecanoyl-ACP:NADP+ oxidoreductase (EC 1.1.1.0), encoded by APZ00_RS19770 and APZ00_RS19195 and APZ00_RS17855 and APZ00_RS09400 and APZ00_RS09190 and APZ00_RS11805 and APZ00_RS10105 and APZ00_RS16495 and APZ00_RS22875.
- H2O + Glycerone-phosphate => Phosphate + Glycerone in the cytosol. Glycerone phosphate phosphohydrolase (alkaline optimum) (EC 3.1.3.1, 3.1.3.2), encoded by APZ00_RS07845. KEGG R01010.
- H+ + Glycerol-3-phosphate + Palmitoyl-CoA => CoA + 1-hexadecanoyl-sn-glycerol 3-phosphate in the cytosol. glycerol-3-phosphate: acyl-coa acyltransferase (16:0) (EC 2.3.1.15), encoded by APZ00_RS20050 and APZ00_RS21975.
- Palmitoyl-CoA + 1-hexadecanoyl-sn-glycerol 3-phosphate => CoA + 1,2-dihexadecanoyl-sn-glycerol 3-phosphate in the cytosol. palmitoyl-1-acylglycerol-3-phosphate O-acyltransferase (EC 2.3.1.51), encoded by APZ00_RS05095 and APZ00_RS06815.
- 4a-Hydroxytetrahydrobiopterin <=> H2O + Dihydrobiopterin in the cytosol. 4a-hydroxytetrahydrobiopterin hydro-lyase (EC 4.2.1.96), encoded by APZ00_RS07130. KEGG R04734.
- ATP + CoA + fa11 => PPi + AMP + fa11coa in the cytosol. FACOAL170(ISO) (EC 6.2.1.3), encoded by APZ00_RS19775 and APZ00_RS07160 and APZ00_RS16595 and APZ00_RS09110 and APZ00_RS14795 and APZ00_RS19315 and APZ00_RS05260.
- ATP + CoA + fa3 => PPi + AMP + fa3coa in the cytosol. FACOAL150(ISO) (EC 6.2.1.3), encoded by APZ00_RS19775 and APZ00_RS07160 and APZ00_RS16595 and APZ00_RS09110 and APZ00_RS14795 and APZ00_RS19315 and APZ00_RS05260.
- NAD + Dihydrolipoamide <=> NADH + H+ + Lipoamide in the cytosol. Dihydrolipoamide:NAD+ oxidoreductase (EC 1.8.1.4), encoded by APZ00_RS05520 or APZ00_RS18075. KEGG R01698.
- NADH + H+ + 8-methyl-trans-non-2-enoyl-ACP => NAD + 8-methyl-nonanoyl-ACP in the cytosol. 8-methyl-trans-non-2-enoyl-ACP:NAD+ oxidoreductase (A-specific) (EC 1.3.1.0), encoded by APZ00_RS06490 and APZ00_RS01660 and APZ00_RS16640.
- Malonyl-acyl-carrierprotein- + 8-methyl-nonanoyl-ACP => CO2 + ACP + 10-methyl-3-oxo-undecanoyl-ACP in the cytosol. 8-methyl-nonanoyl-ACP:malonyl-[acyl-carrier-protein] C-acyltransferase (decarboxylating) (EC 2.3.1.0), encoded by APZ00_RS19185 and APZ00_RS21970.
- NADPH + H+ + 10-methyl-3-oxo-undecanoyl-ACP <=> NADP + 10-methyl-3-hydroxy-undecanoyl-ACP in the cytosol. 10-methyl-3-oxo-undecanoyl-ACP:NADP+ oxidoreductase (EC 1.1.1.0), encoded by APZ00_RS19770 and APZ00_RS19195 and APZ00_RS17855 and APZ00_RS09400 and APZ00_RS09190 and APZ00_RS11805 and APZ00_RS10105 and APZ00_RS16495 and APZ00_RS22875.
- H2O + 5-Hydroxyisourate => CO2 + H+ + Allantoin in the cytosol. rxn04133, no gene assigned. KEGG R06064.
- NADH + H+ + Nitrous oxide => H2O + NAD + N2 in the cytosol. Nitrogen:(NAD) oxidoreductase (N2O-forming) (EC 1.7.99.6), encoded by APZ00_RS11770.
- NADP + Protein dithiol <=> NADPH + H+ + Protein disulfide in the cytosol. protein-dithiol:NADP+ oxidoreductase (EC 1.8.1.8), encoded by APZ00_RS10995. KEGG R03914.
- H2O + Cystathionine => NH3 + Pyruvate + Homocysteine in the cytosol. Cystathionine L-homocysteine-lyase (deaminating) (EC 4.4.1.8), encoded by APZ00_RS24575 and APZ00_RS20730. KEGG R01285.
- TPP + ALCTT <=> Pyruvate + 2-Hydroxyethyl-ThPP in the cytosol. 2-Acetolactate pyruvate-lyase (carboxylating) (EC 2.2.1.6), encoded by APZ00_RS11970 and APZ00_RS14650 and APZ00_RS14645. KEGG R03050.
- 2-Oxobutyrate + 2-Hydroxyethyl-ThPP <=> TPP + 2-Aceto-2-hydroxybutanoate in the cytosol. (S)-2-Aceto-2-hydroxybutanoate pyruvate-lyase (carboxylating) (EC 2.2.1.6), encoded by APZ00_RS11970 and APZ00_RS14650 and APZ00_RS14645. KEGG R04673.
- NADH + H+ + trans-Octodec-2-enoyl-ACP => NAD + Octodecanoyl-ACP in the cytosol. trans-Octodec-2-enoyl-ACP:NAD+ oxidoreductase (A-specific) (EC 1.3.1.0), encoded by APZ00_RS06490 and APZ00_RS01660 and APZ00_RS16640.
- O2 + 2 Isobutyryl-CoA => 2 H2O + 2 Methacrylyl-CoA in the cytosol. 2-Methylpropanoyl-CoA:oxygen 2,3-oxidoreductase (EC 1.3.99.2), encoded by APZ00_RS11830 and APZ00_RS01650 and APZ00_RS14485.
- 2-Oxoglutarate + H+ + Isochorismate => CO2 + Pyruvate + SHCHC in the cytosol. menaquinone biosynthesis protein-related (EC 2.5.1.64, 4.1.1.71, 4.1.3.-), no gene assigned.
- Isopentenyldiphosphate + all-trans-Heptaprenyl diphosphate => PPi + H+ + Farnesylfarnesylgeraniol in the cytosol. rxn12008 (EC 2.5.1.-), no gene assigned. KEGG R05611.
- S-Adenosyl-L-methionine + Tetrahydropteroyltri-L-glutamate => S-Adenosyl-homocysteine + H+ + 5-Methyltetrahydropteroyltri-L-glutamate in the cytosol. Methyltransferase (EC 2.1.1.-), encoded by APZ00_RS23905.
- H2O + trdox + Peptide-L-methionine <=> trdrd + Peptide-L-methionine (R)-S-oxide in the cytosol. peptide-methionine:thioredoxin-disulfide S-oxidoreductase (EC 1.8.4.12), encoded by APZ00_RS08610. KEGG R07607.
- H2O2 + trdrd => 2 H2O + trdox in the cytosol. hydrogen peroxide reductase (thioredoxin) (EC 1.11.1.-), encoded by APZ00_RS05600.
- H+ + 5-Methylthioadenosine + L-Homoserine => H2O + S-Adenosyl-L-methionine in the cytosol. S-Adenosyl-L-methionine hydrolase (EC 3.3.1.2), no gene assigned. KEGG R00175.
- S-Adenosyl-L-methionine + Putrescine => CO2 + 5-Methylthioadenosine + Spermidine in the cytosol. Spermidine synthase, no gene assigned.